iRR1083 (opencobra/m_model_collection): Reactions with no subsystem
Organism: Salmonella enterica subsp. enterica serovar Typhimurium str. LT2
136 reactions and 162 genes.

1. 5 carboxymethyl 2 hydroxymuconate Delta isomerase
   5 Carboxymethyl 2 hydroxymuconate <=> 5 Carboxy 2 oxohept 3 enedioate  (cytosol)
   Genes: hpaF [STM1104]

2. Acyl acyl carrier proteinmalonyl acyl carrier protein C acyltransferase decarboxylating
   H + Malonyl acyl carrier protein + Acetyl ACP => Acetoacetyl ACP + CO2 + acyl carrier protein  (cytosol)
   Genes: fabB [STM2378] or fabF [STM1197]

3. acyl acyl carrier protein synthetase
   acyl carrier protein + ATP + octadecdienoate n C182 => Diphosphate + Octadecynoyl ACP n C182ACP + AMP  (cytosol)
   Genes: aas [STM3010]

4. Phosphatidic acid synthase Salmonella
   0.06 Octadecenoyl ACP n C181ACP + 0.04 Octadecanoyl ACP n C180ACP + 0.08 Hexadecenoyl ACP n C161ACP + 0.06 Octadecynoyl ACP n C182ACP + 0.12 Octadecatetraenoyl ACP n C184ACP + sn Glycerol 3 phosphate + 0.26 Myristoyl ACP n C140ACP + 1.38 Palmitoyl ACP n C160ACP => 2 acyl carrier protein + 0.02 Phosphatidate S typhimurium  (cytosol)
   Genes: plsB [STM4235] and plsC [STM3173]

5. CDP Diacylglycerol synthetase S typhimurium
   CTP + H + 0.02 Phosphatidate S typhimurium <=> Diphosphate + 0.02 CDP diacylglycerol S typhimurium  (cytosol)
   Genes: cdsA [STM0222]

6. CDP Diacylglycerol pyrophostatase S typhimurium
   H2O + 0.02 CDP diacylglycerol S typhimurium => 2 H + CMP + 0.02 Phosphatidate S typhimurium  (cytosol)
   Genes: ushB [STM4064]

7. Phosphatidate phosphatase S typhimurium
   H2O + 0.02 Phosphatidate S typhimurium => Phosphate + 0.02 1 2 diacylglycerol S typhimurium  (cytosol)

8. Diacylglycerol kinase S typhimurium
   0.02 1 2 diacylglycerol S typhimurium + ATP => H + ADP + 0.02 Phosphatidate S typhimurium  (cytosol)
   Genes: dgkA [STM4236]

9. Salmonella biomass demand
   0.284577 L Valine [cytosol] + 3e-06 Succinyl CoA [cytosol] + 0.003 UDPglucose [cytosol] + 0.000188 1 2 diacylglycerol S typhimurium [cytosol] + 0.017197 L Cysteine [cytosol] + 0.00042 Phosphatidylglycerol S typhimurium [cytosol] + 1e-05 FAD [cytosol] + 4e-06 Phosphatidylserine S typhimurium [cytosol] + 0.154549 UTP [cytosol] + 0.028567 dCTP [cytosol] + 0.040246 L Tyrosine [cytosol] + 59.9643 ATP [cytosol] + 6e-06 CoA [cytosol] + 0.256058 L Glutamate [cytosol] + 1.4e-05 Cardiolipin S typhimurium [cytosol] + 0.027476 glycogen [cytosol] + 0.748399 L Alanine [cytosol] + 0.13874 L Phenylalanine [cytosol] + 0.166895 CTP [cytosol] + 0.186332 GTP [cytosol] + 0.256971 L Proline [cytosol] + 0.349831 L Threonine [cytosol] + 0.067143 L Histidine [cytosol] + 0.007 Spermidine [cytosol] + 0.028567 dGTP [cytosol] + 0.087361 L Isoleucine [cytosol] + 53.3039 H2O [cytosol] + 0.104726 L Methionine [cytosol] + 0.00013 NADP+ [cytosol] + 0.272689 L Asparagine [cytosol] + 0.05 5 Methyltetrahydrofolate [cytosol] + 0.001531 Phosphatidylethanolamine S typhimurium [cytosol] + 0.035 Putrescine [cytosol] + 5e-05 Acetyl CoA [cytosol] + 0.317225 L Serine [cytosol] + 0.0004 Nicotinamide adenine dinucleotide phosphate reduced [cytosol] + 0.200228 L Glutamine [cytosol] + 0.374015 L Aspartate [cytosol] + 0.206491 L Leucine [cytosol] + 0.00215 NAD+ [cytosol] + 0.001 AMP [cytosol] + 0.130805 L Arginine [cytosol] + 4e-06 Phosphatidate S typhimurium [cytosol] + 0.049404 peptidoglycan subunit of Salmonella [cytosol] + 5e-05 Nicotinamide adenine dinucleotide reduced [cytosol] + 0.000937 Lipopolysaccharide O5 Salmonella [extra_organism] + 0.311404 L Lysine [cytosol] + 0.087887 L Tryptophan [cytosol] + 1.49896 Glycine [cytosol] + 0.026137 dTTP [cytosol] + 0.026137 dATP [cytosol] => 0.771532 Diphosphate [cytosol] + 59.81 Phosphate [cytosol] + 58.2669 H [cytosol] + 59.81 ADP [cytosol]

10. Phosphatidylglycerol synthase S typhimurium
   sn Glycerol 3 phosphate + 0.02 CDP diacylglycerol S typhimurium <=> 0.02 Phosphatidylglycerophosphate S typhimurium + H + CMP  (cytosol)
   Genes: pgsA [STM1945]

11. Phosphatidylglycerol phosphate phosphatase Ecoli
   0.02 Phosphatidylglycerophosphate S typhimurium + H2O => Phosphate + 0.02 Phosphatidylglycerol S typhimurium  (cytosol)
   Genes: pgpA [STM0420] or pgpB [STM1710]

12. Cardiolipin Synthase S typhimurium
   0.04 Phosphatidylglycerol S typhimurium <=> 0.02 Cardiolipin S typhimurium + Glycerol  (cytosol)
   Genes: ybhO [STM0812] or cls [STM1739]

13. Phospholipase A phosphatidylglycerol
   H2O + 0.02 Phosphatidylglycerol S typhimurium => 0.02 acyl glycerolphosphoglycerol S typhimurium + 0.13 tetradecanoate C140 + 0.06 Octadecatetraenoic acid n C184 + 0.03 octadecenoate n C181 + 0.03 octadecdienoate n C182 + 0.02 octadecanoate n C180 + 0.04 hexadecenoate n C161 + 0.69 hexadecanoate n C160 + H  (cytosol)
   Genes: pldA [STM3957]

14. Lysophospholipase L acyl glycerophosphoglycerol
   H2O + 0.02 acyl glycerolphosphoglycerol S typhimurium => 0.13 tetradecanoate C140 + 0.06 Octadecatetraenoic acid n C184 + 0.03 octadecenoate n C181 + 0.03 octadecdienoate n C182 + 0.02 octadecanoate n C180 + 0.04 hexadecenoate n C161 + Glycerophosphoglycerol + 0.69 hexadecanoate n C160 + H  (cytosol)
   Genes: pldB [STM3961]

15. Phosphatidylserine syntase S typhimurium
   L Serine + 0.02 CDP diacylglycerol S typhimurium <=> H + CMP + 0.02 Phosphatidylserine S typhimurium  (cytosol)
   Genes: pssA [STM2652]

16. Phosphatidylserine decarboxylase S typhimurium
   H + 0.02 Phosphatidylserine S typhimurium => CO2 + 0.02 Phosphatidylethanolamine S typhimurium  (cytosol)
   Genes: psd [STM4348]

17. Lipopolysaccharide core biosynthesis for Salmonella typhimurium
   0.04 Phosphatidylethanolamine S typhimurium + 3 ADP L glycero D manno heptose + Undecaprenyl phosphate 4 amino 4 deoxy L arabinose + UDP N acetyl D glucosamine + 2 UDPgalactose + 2 ATP + 2 UDPglucose + KDO 2 lipid A => lipopolysaccharide core in salmonella + 5 UDP + Undecaprenyl phosphate + 0.04 1 2 diacylglycerol S typhimurium + 5 ADP + 9 H  (cytosol)
   Genes: pqaB [STM2301] and yjdB [STM4293] and yhjW [STM3635] and rfaB [STM3719] and rfaC [STM3712] and rfaF [STM3711] and rfaG [STM3722] and rfaI [STM3718] and rfaJ [STM3717] and rfaK [STM3714] and rfaP [STM3721] and rfaY [STM3716]

18. Undecaprenyl phosphate 4 amino 4 deoxy L arabinose synthase
   UDP 4 amino 4 deoxy L arabinose + Undecaprenyl phosphate => UDP + Undecaprenyl phosphate 4 amino 4 deoxy L arabinose  (cytosol)
   Genes: pmrF [STM2298]

19. Phospholipase A phosphatidylethanolamine
   H2O + 0.02 Phosphatidylethanolamine S typhimurium => 0.13 tetradecanoate C140 + 0.06 Octadecatetraenoic acid n C184 + 0.03 octadecenoate n C181 + 0.03 octadecdienoate n C182 + 0.02 octadecanoate n C180 + 0.02 acyl glycerophosphoethanolamine S typhimurium + 0.04 hexadecenoate n C161 + 0.69 hexadecanoate n C160 + H  (cytosol)
   Genes: pldA [STM3957]

20. Lysophospholipase L acyl glycerophosphoethanolamine
   H2O + 0.02 acyl glycerophosphoethanolamine S typhimurium => sn Glycero 3 phosphoethanolamine + 0.13 tetradecanoate C140 + 0.06 Octadecatetraenoic acid n C184 + 0.03 octadecenoate n C181 + 0.03 octadecdienoate n C182 + 0.02 octadecanoate n C180 + 0.04 hexadecenoate n C161 + 0.69 hexadecanoate n C160 + H  (cytosol)
   Genes: pldB [STM3961]

21. Fatty acid biosynthesis n C182
   Acetoacetyl ACP + 14 Nicotinamide adenine dinucleotide phosphate reduced + 21 H + 7 Malonyl acyl carrier protein => 8 H2O + 7 CO2 + 14 NADP+ + Octadecynoyl ACP n C182ACP + 7 acyl carrier protein  (cytosol)
   Genes: fabA [STM1067] and fabB [STM2378] and fabF [STM1197] and fabG [STM1195] and fabI [STM1700] and fabZ [STM0227]

22. Fatty acid biosynthesis n C184
   Acetoacetyl ACP + 12 Nicotinamide adenine dinucleotide phosphate reduced + 19 H + 7 Malonyl acyl carrier protein => 8 H2O + 7 CO2 + Octadecatetraenoyl ACP n C184ACP + 12 NADP+ + 7 acyl carrier protein  (cytosol)
   Genes: fabA [STM1067] and fabB [STM2378] and fabF [STM1197] and fabG [STM1195] and fabI [STM1700] and fabZ [STM0227]

23. acetohydroxy acid isomeroreductase
   S 2 Acetolactate + Nicotinamide adenine dinucleotide phosphate reduced + H => R 2 3 Dihydroxy 3 methylbutanoate + NADP+  (cytosol)
   Genes: ilvC [STM3909]

24. L Ala DL Glu epimerase
   ala L glu L <=> ala L glu D  (cytosol)
   Genes: ycjG [STM1681]

25. alcohol dehydrogenase propanol NAD
   H + Propanal + Nicotinamide adenine dinucleotide reduced => Propanol + NAD+  (cytosol)
   Genes: pduQ [STM2052]

26. Cobinamide adenyltransferase
   Cobinamide + H + ATP <=> Adenosyl cobinamide + Inorganic triphosphate  (cytosol)
   Genes: btuR [STM1718]

27. Adenosyl cobinamide kinase
   ATP + Adenosyl cobinamide => H + Adenosyl cobinamide phosphate + ADP  (cytosol)
   Genes: cobU [STM2018]

28. Carbamate kinase
   CO2 + ATP + Ammonium => Carbamoyl phosphate + 2 H + ADP  (cytosol)
   Genes: STM4466 or arcC [STM0532]

29. CDP 4 dehydro 6 deoxyglucose reductase
   CDP 4 dehydro 6 deoxy D glucose + H + Nicotinamide adenine dinucleotide reduced => H2O + CDP 4 dehydro 3 6 dideoxy D glucose + NAD+  (cytosol)
   Genes: rfbH [STM2090] and rfbI [STM2093]

30. CDP glucose pyrophosphorylase
   CTP + H + D Glucose 1 phosphate => Diphosphate + CDPglucose  (cytosol)
   Genes: rfbF [STM2092]

31. cob II yrinic acid a c diamide reductase
   2 Cob II yrinate a c diamide + Nicotinamide adenine dinucleotide reduced => H + NAD+ + 2 Cob I yrinate a c diamide  (cytosol)

32. cob I yrinic acid a c diamide adenosyltransferase
   H2O + ATP + 0.5 Nicotinamide adenine dinucleotide reduced + Cob I yrinate a c diamide => Diphosphate + Phosphate + 0.5 H + 0.5 NAD+ + Adenosyl cobyrinate diamide  (cytosol)

33. adenosylcobyric acid synthase
   4 H2O + 4 L Glutamine + 4 ATP + Adenosyl cobyrinate diamide => 4 L Glutamate + 4 Phosphate + adenosyl cobyric acid + 4 H + 4 ADP  (cytosol)
   Genes: cbiP [STM2019]

34. aspartate transaminase
   2 Oxoglutarate + L Aspartate <=> L Glutamate + Oxaloacetate  (cytosol)
   Genes: aspC [STM0998]

35. glutamate cysteine ligase
   L Glutamate + ATP + L Cysteine => gamma L Glutamyl L cysteine + H + ADP + Phosphate  (cytosol)
   Genes: gshA [STM2818]

36. methionyl aminopeptidase
   H2O + ala L glu L <=> L Glutamate + L Alanine  (cytosol)
   Genes: map [STM0215]

37. 2 aminoethylphosphonate pyruvate transaminase
   Pyruvate + 2 Aminoethyl phosphonate <=> L Alanine + phosphonoacetaldehyde  (cytosol)
   Genes: phnW [STM0431]

38. 8 amino 7 oxononanoate synthase
   L Alanine + H + Pimeloyl CoA <=> CO2 + CoA + 8 Amino 7 oxononanoate  (cytosol)
   Genes: bioF [STM0795]

39. adenosylmethionine 8 amino 7 oxononanoate transaminase
   S Adenosyl L methionine + 8 Amino 7 oxononanoate <=> 7 8 Diaminononanoate + S Adenosyl 4 methylthio 2 oxobutanoate  (cytosol)
   Genes: bioA [STM0793]

40. methionyl aminopeptidase
   H2O + ala L asp L <=> L Alanine + L Aspartate  (cytosol)
   Genes: map [STM0215]

41. methionyl aminopeptidase
   H2O + Ala Gln <=> L Alanine + L Glutamine  (cytosol)
   Genes: map [STM0215]

42. methionyl aminopeptidase
   H2O + L alanylglycine <=> L Alanine + Glycine  (cytosol)
   Genes: map [STM0215]

43. methionyl aminopeptidase
   Ala His + H2O <=> L Alanine + L Histidine  (cytosol)
   Genes: map [STM0215]

44. methionyl aminopeptidase
   H2O + Ala Leu <=> L Leucine + L Alanine  (cytosol)
   Genes: map [STM0215]

45. methionyl aminopeptidase
   H2O + ala L Thr L <=> L Threonine + L Alanine  (cytosol)
   Genes: map [STM0215]

46. methionyl aminopeptidase
   H2O + met L ala L <=> L Alanine + L Methionine  (cytosol)
   Genes: map [STM0215]

47. Valine pyruvate aminotransferase
   3 Methyl 2 oxobutanoate + L Alanine => Pyruvate + L Valine  (cytosol)
   Genes: avtA [STM3665]

48. methylisocitrate lyase
   Methylisocitrate <=> Pyruvate + Succinate  (cytosol)
   Genes: prpB [STM0368]

49. pyruvate formate lyase
   Pyruvate + CoA => Acetyl CoA + Formate  (cytosol)
   Genes: (pflF [STM0843] and pflE [STM0844]) or (pflA [STM0970] and pflB [STM0973]) or (pflD [STM4114] and pflC [STM4115]) or tdcE [STM3241]

50. acetyl CoA carboxylase
   Acetyl CoA + ATP + Bicarbonate <=> Malonyl CoA + H + ADP + Phosphate  (cytosol)
   Genes: accA [STM0232] and accD [STM2366] and accB [STM3379] and accC [STM3380]

51. methionyl aminopeptidase
   H2O + Gly Met <=> L Methionine + Glycine  (cytosol)
   Genes: map [STM0215]

52. methionyl aminopeptidase
   H2O + gly asn L <=> L Asparagine + Glycine  (cytosol)
   Genes: map [STM0215]

53. methionyl aminopeptidase
   H2O + gly asp L <=> L Aspartate + Glycine  (cytosol)
   Genes: map [STM0215]

54. methionyl aminopeptidase
   H2O + Gly Gln <=> L Glutamine + Glycine  (cytosol)
   Genes: map [STM0215]

55. anthranilate synthase
   L Glutamine + Chorismate => L Glutamate + Pyruvate + H + Anthranilate  (cytosol)
   Genes: trpD [STM1724] and trpE [STM1723]

56. methionyl aminopeptidase
   H2O + gly glu L <=> L Glutamate + Glycine  (cytosol)
   Genes: map [STM0215]

57. UDP 4 keto pyranose transaminase
   L Glutamate + UDP 4 keto pyranose => UDP 4 amino 4 deoxy L arabinose + 2 Oxoglutarate  (cytosol)
   Genes: yfbE [STM2297]

58. 2 oxoglutarate dehydrogenase
   2 Oxoglutarate + NAD+ + CoA => CO2 + Nicotinamide adenine dinucleotide reduced + Succinyl CoA  (cytosol)
   Genes: lpdA [STM0154] and sucA [STM0736] and sucB [STM0737]

59. methionyl aminopeptidase
   H2O + gly pro L <=> L Proline + Glycine  (cytosol)
   Genes: map [STM0215]

60. membrane alanyl aminopeptidase
   H2O + Cys Gly <=> L Cysteine + Glycine  (cytosol)
   Genes: pepN [STM1057]

61. proline oxidase
   FAD + L Proline => 1 Pyrroline 5 carboxylate + H + FADH2  (cytosol)
   Genes: putA [STM1124]

62. threonine phosphate synthase
   L Threonine + ATP => L Threonine O 3 phosphate + H + ADP  (cytosol)

63. histidase
   L Histidine => Urocanate + Ammonium  (cytosol)
   Genes: hutH [STM0791]

64. Copper oxidase
   O2 + 4 H + 4 Copper 1 => 2 H2O + 4 Cu2  (cytosol)
   Genes: cueO [STM0168]

65. D cysteine desulfhydrase
   H2O + D Cysteine => Pyruvate + H + Hydrogen sulfide + Ammonium  (cytosol)
   Genes: yedO [STM1953]

66. 2 deoxy D gluconate 3 dehydrogenase
   H + Nicotinamide adenine dinucleotide reduced + 2 5 Diketo 3 deoxy D gluconate => 2 Dehydro 3 deoxy D gluconate + NAD+  (cytosol)
   Genes: kduD [STM3017]

67. dGTPase
   H2O + dGTP => Deoxyguanosine + Inorganic triphosphate  (cytosol)
   Genes: dgt [STM0208]

68. 4 5 dihydroxy 2 3 pentanedione cyclization spontaneous
   4 5 dihydroxy 2 3 pentanedione => H2O + 4 hydroxy 5 methyl 3 2H furanone  (cytosol)

69. 3 dehydroquinate dehydratase
   3 Dehydroquinate <=> H2O + 3 Dehydroshikimate  (cytosol)
   Genes: aroD [STM1358]

70. shikimate dehydrogenase
   Nicotinamide adenine dinucleotide phosphate reduced + H + 3 Dehydroshikimate <=> NADP+ + Shikimate  (cytosol)
   Genes: aroE [STM3401] or ydiB [STM1359] or STM3859

71. 3 deoxy manno octulosonate cytidylyltransferase
   3 Deoxy D manno 2 octulosonate + CTP => Diphosphate + CMP 3 deoxy D manno octulosonate  (cytosol)
   Genes: kdsB [STM0988]

72. exopolyphosphatase
   H2O + Polyphosphate => Phosphate + 2 H  (cytosol)
   Genes: ppx [STM2502]

73. fructose 1 phosphate kinase
   D Fructose 1 phosphate + ATP => H + ADP + D Fructose 1 6 bisphosphate  (cytosol)
   Genes: STM3254 or fruK [STM2205]

74. Fatty acid oxidation Dodecanoate Lauric Acid C120
   ATP + 5 FAD + dodecanoate C120 + 5 H2O + 5 NAD+ + 6 CoA => Diphosphate + 5 Nicotinamide adenine dinucleotide reduced + 6 Acetyl CoA + 5 FADH2 + 5 H + AMP  (cytosol)
   Genes: (yafH [STM0309] and yfcY [STM2389] and yfcX [STM2388] and ydiD [STM1350]) or (fadA [STM3982] and fadB [STM3983] and fadD [STM1818] and yafH [STM0309])

75. Fatty acid oxidation Tricecanoate C130
   Tridecanoate + ATP + 5 FAD + 5 H2O + 5 NAD+ + 6 CoA => 5 Acetyl CoA + 5 Nicotinamide adenine dinucleotide reduced + Propanoyl CoA + 5 FADH2 + Diphosphate + 5 H + AMP  (cytosol)
   Genes: (yafH [STM0309] and yfcY [STM2389] and yfcX [STM2388] and ydiD [STM1350]) or (fadA [STM3982] and fadB [STM3983] and fadD [STM1818] and yafH [STM0309])

76. Phosphate acetyltransferase
   Propanoyl CoA + Phosphate <=> Propanoyl phosphate + CoA  (cytosol)
   Genes: pta [STM2338]

77. Propionate kinase
   Propanoyl phosphate + ADP <=> Propionate + ATP  (cytosol)
   Genes: tdcD [STM3242] or ackA [STM2337] or pduW [STM2057]

78. Flavodoxin NADP Reductase, EC 1.19.1.1, 1.19.1.
   Nicotinamide adenine dinucleotide phosphate reduced + H + flavodoxin oxidized <=> flavodoxin reduced + NADP+  (cytosol)
   Genes: (fldA [STM0694] and fpr [STM4084]) or (fldB [STM3045] and fpr [STM4084])

79. L glutamate 5 semialdehyde dehydratase spontaneous
   L Glutamate 5 semialdehyde => H2O + 1 Pyrroline 5 carboxylate + H  (cytosol)

80. GDP 4 dehydro 6 deoxy D mannose epimerase
   GDP 4 dehydro 6 deoxy D mannose => GDP 4 oxo L fucose  (cytosol)
   Genes: wcaG [STM2108]

81. GDPmannose 4 6 dehydratase
   GDP D mannose => GDP 4 dehydro 6 deoxy D mannose + H2O  (cytosol)
   Genes: gmd [STM2109]

82. glycine C acetyltransferase
   CoA + L 2 Amino 3 oxobutanoate => Acetyl CoA + Glycine  (cytosol)
   Genes: kbl [STM3709]

83. Glycolate dehydrogenase NADP
   Nicotinamide adenine dinucleotide phosphate reduced + H + Glyoxylate <=> Glycolate + NADP+  (cytosol)
   Genes: ycdW [STM1135] or yiaE [STM3646]

84. isopentenyl diphosphate D isomerase
   Isopentenyl diphosphate => Dimethylallyl diphosphate  (cytosol)
   Genes: idi [STM3039]

85. ITP pyrophosphatase
   H2O + ITP => Diphosphate + H + IMP  (cytosol)
   Genes: yggV [STM3103]

86. ketol acid reductoisomerase 2 Aceto 2 hydroxybutanoate
   Nicotinamide adenine dinucleotide phosphate reduced + H + S 2 Aceto 2 hydroxybutanoate => R 2 3 Dihydroxy 3 methylpentanoate + NADP+  (cytosol)
   Genes: ilvC [STM3909]

87. lacaldehyde reductase
   L Lactaldehyde + H + Nicotinamide adenine dinucleotide reduced <=> S Propane 1 2 diol + NAD+  (cytosol)
   Genes: fucO [STM2973]

88. L lyxose isomerase
   L Xylulose <=> L Lyxose  (cytosol)
   Genes: rhaA [STM4046]

89. L xylulose kinase
   ATP + L Xylulose => H + L Xylulose 5 phosphate + ADP  (cytosol)
   Genes: lyxK [STM3674]

90. malic enzyme NAD
   L Malate + NAD+ => Pyruvate + CO2 + Nicotinamide adenine dinucleotide reduced  (cytosol)
   Genes: sfcA [STM1566]

91. 2 methylisocitrate hydratase
   H2O + cis 2 Methylaconitate => Methylisocitrate  (cytosol)
   Genes: acnB [STM0158]

92. N methyltryptophan oxidase
   H2O + N methyltryptophan + O2 => Formaldehyde + L Tryptophan + Hydrogen peroxide  (cytosol)
   Genes: solA [STM1160]

93. Murein peptide amidase A
   H2O + L Ala D Glu diaminopimelate => meso 2 6 Diaminoheptanedioate + ala L glu D  (cytosol)
   Genes: ycjI [STM1680]

94. NADH dehydrogenase ubiquinone 8
   Ubiquinone 8 + H + Nicotinamide adenine dinucleotide reduced => Ubiquinol 8 + NAD+  (cytosol)
   Genes: ndh [STM1211]

95. nicotinate nucleotide adenylyltransferase
   Nicotinate D ribonucleotide + H + ATP => Diphosphate + Deamino NAD  (cytosol)
   Genes: nadD [STM0645]

96. nitric oxide deoxygenase
   Nicotinamide adenine dinucleotide phosphate reduced + 2 O2 + 2 Nitric oxide NO => H + NADP+ + 2 Nitrate  (cytosol)
   Genes: hmpA [STM2556]

97. nitric oxide reductase
   H + 2 Nitric oxide NO + Nicotinamide adenine dinucleotide reduced => H2O + Nitrous oxide + NAD+  (cytosol)
   Genes: STM2840 and ygbD [STM2841]

98. precorrin 6Y C5 15 methyltransferase decarboxylating
   Cobalt dihydro precorrin 6 + 2 S Adenosyl L methionine => Cobalt precorrin 8 + CO2 + H + 2 S Adenosyl L homocysteine  (cytosol)
   Genes: cbiE [STM2031] and cbiT [STM2030]

99. phosphogluconate dehydrogenase
   NADP+ + 6 Phospho D gluconate => CO2 + Nicotinamide adenine dinucleotide phosphate reduced + D Ribulose 5 phosphate  (cytosol)
   Genes: gnd [STM2081]

100. phosphogluconate dehydratase
   6 Phospho D gluconate => H2O + 2 Dehydro 3 deoxy D gluconate 6 phosphate  (cytosol)
   Genes: edd [STM1885]

101. 6 phospho beta glucosidase
   H2O + 6 Phospho beta D glucosyl 1 4 D glucose => D Glucose 6 phosphate + D Glucose  (cytosol)
   Genes: bglA [STM3051] or celF [STM1316]

102. glucose 6 phosphate dehydrogenase
   D Glucose 6 phosphate + NADP+ <=> Nicotinamide adenine dinucleotide phosphate reduced + H + 6 phospho D glucono 1 5 lactone  (cytosol)
   Genes: zwf [STM1886]

103. purine nucleosidase adenosine
   H2O + Adenosine => Adenine + D Ribose  (cytosol)
   Genes: rihC [STM0051]

104. purine nucleosidase inosine
   H2O + Inosine => D Ribose + Hypoxanthine  (cytosol)
   Genes: rihC [STM0051]

105. purine nucleosidase xanthosine
   H2O + Xanthosine => D Ribose + Xanthine  (cytosol)
   Genes: rihC [STM0051]

106. PpGpp phosphohydrolase
   H2O + Guanosine 3 5 bis diphosphate <=> Diphosphate + GDP  (cytosol)
   Genes: spoT [STM3742]

107. polyphosphate kinase
   Diphosphate + ATP => ADP + Inorganic triphosphate  (cytosol)
   Genes: ppk [STM2501]

108. Peptidoglycan subunit synthesis
   Undecaprenyl diphospho N acetylmuramoyl N acetylglucosamine L alanyl D glutamyl meso 2 6 diaminopimeloyl D alanyl D alanine => peptidoglycan subunit of Salmonella + Undecaprenyl diphosphate + H  (cytosol)

109. 1 5 phosphoribosyl 5 5 phosphoribosylamino methylideneamino imidazole 4 carboxamide isomerase irreversible
   1 5 Phosphoribosyl 5 5 phosphoribosylamino methylideneaminoimidazole 4 carboxamide => 5 5 phospho 1 deoxyribulos 1 ylamino methylideneamino 1 5 phosphoribosyl imidazole 4 carboxamide  (cytosol)
   Genes: hisA [STM2076]

110. pyridoxamine phosphate phosphatase
   Pyridoxamine 5 phosphate + H2O => Phosphate + Pyridoxamine  (cytosol)

111. pyrimidine nucleoside phosphorylase uracil
   Phosphate + Uridine <=> Uracil + alpha D Ribose 1 phosphate  (cytosol)
   Genes: udp [STM3968]

112. pyrimidine nucleosidase uridine
   H2O + Uridine => D Ribose + Uracil  (cytosol)
   Genes: rihC [STM0051] or ybeK [STM0661]

113. pyrimidine nucleosidase Cytidine
   H2O + Cytidine => Cytosine + D Ribose  (cytosol)
   Genes: ybeK [STM0661]

114. L ribulokinase L ribulose
   ATP + L Ribulose => L Ribulose 5 phosphate + H + ADP  (cytosol)
   Genes: araB [STM0103]

115. alpha ribazole 5 phosphatase
   H2O + N1 5 Phospho alpha D ribosyl 5 6 dimethylbenzimidazole => Phosphate + N1 alpha D ribosyl 5 6 dimethylbenzimidazole  (cytosol)
   Genes: cobC [STM0643]

116. L seryl adenylate synthase
   L Serine + H + ATP <=> L seryl AMP + Diphosphate  (cytosol)
   Genes: entF [STM0588]

117. superoxide dismutase
   2 H + 2 Superoxide => O2 + Hydrogen peroxide  (cytosol)
   Genes: sodA [STM4055] or sodB [STM1431]

118. superoxide dismutase extracellular
   2 Superoxide + 2 H => Hydrogen peroxide + O2  (extra_organism)
   Genes: sodC [STM1440] or sodC [STM1044]

119. dihydrosirohydrochlorin cobaltochelatase
   dihydrosirohydrochlorin + Co2 <=> 3 H + cobalt precorrin 2  (cytosol)
   Genes: cbiK [STM2025] or cysG [STM3477]

120. sulfite reductase NADH
   Sulfite + 4 H + 3 Nicotinamide adenine dinucleotide reduced => 3 H2O + 3 NAD+ + Hydrogen sulfide  (cytosol)
   Genes: asrA [STM2548] and asrB [STM2549] and asrC [STM2550]

121. transaldolase
   Sedoheptulose 7 phosphate + Glyceraldehyde 3 phosphate <=> D Erythrose 4 phosphate + D Fructose 6 phosphate  (cytosol)
   Genes: talB [STM0007] or talA [STM2473]

122. 3 deoxy D arabino heptulosonate 7 phosphate synthetase
   D Erythrose 4 phosphate + H2O + Phosphoenolpyruvate => Phosphate + 2 Dehydro 3 deoxy D arabino heptonate 7 phosphate  (cytosol)
   Genes: aroF [STM2670] or aroG [STM0760] or aroH [STM1347]

123. dTDP 4 dehydrorhamnose 3 5 epimerase
   dTDP 4 dehydro 6 deoxy D glucose => dTDP 4 dehydro 6 deoxy L mannose  (cytosol)
   Genes: rfbC [STM2094]

124. NAD transhydrogenase
   Nicotinamide adenine dinucleotide phosphate reduced + NAD+ => NADP+ + Nicotinamide adenine dinucleotide reduced  (cytosol)
   Genes: (pntA [STM1479] and pntB [STM1480]) or udhA [STM4126]

125. thiol peroxidase
   Reduced thioredoxin + Hydrogen peroxide => 2 H2O + Oxidized thioredoxin  (cytosol)
   Genes: tpx [STM1682]

126. NAD dependent threonine 4 phosphate dehydrogenase
   NAD+ + O Phospho 4 hydroxy L threonine => H + Nicotinamide adenine dinucleotide reduced + 2 Amino 3 oxo 4 phosphonooxybutyrate  (cytosol)
   Genes: pdxA [STM0091] or STM0163

127. 3 amino 2 oxopropyl phophate synthatse Spontaneous Reaction
   H + 2 Amino 3 oxo 4 phosphonooxybutyrate => CO2 + 3 Amino 2 oxopropyl phosphate  (cytosol)

128. thiamine phosphate kinase
   Thiamin monophosphate + ATP <=> ADP + Thiamine diphosphate  (cytosol)
   Genes: thiL [STM0419]

129. UDPglucose 6 dehydrogenase
   H2O + UDPglucose + 2 NAD+ => UDP D glucuronate + 3 H + 2 Nicotinamide adenine dinucleotide reduced  (cytosol)
   Genes: udg [STM2080]

130. UDP glucuronic acid decarboxylase
   UDP D glucuronate + NAD+ => CO2 + Nicotinamide adenine dinucleotide reduced + UDP 4 keto pyranose  (cytosol)
   Genes: yfbG [STM2299]

131. Ureidoglycolate Dehydrogenase
   Ureidoglycolate + NAD+ <=> Oxalureate + H + Nicotinamide adenine dinucleotide reduced  (cytosol)
   Genes: allD [STM0528]

132. XTP pyrophosphatase
   H2O + XTP => Diphosphate + Xanthosine 5 phosphate + H  (cytosol)
   Genes: yggV [STM3103]

133. xylose isomerase
   D Fructose => D Glucose  (cytosol)
   Genes: xylA [STM3661]

134. glutathione peroxidase
   2 Reduced glutathione + Hydrogen peroxide => 2 H2O + Oxidized glutathione  (cytosol)
   Genes: btuE [STM1341]

135. glutathione oxidoreductase
   Oxidized glutathione + Nicotinamide adenine dinucleotide phosphate reduced + H => 2 Reduced glutathione + NADP+  (cytosol)
   Genes: gor [STM3597]

136. nitrosolylation of glutathione
   Reduced glutathione + Nitric oxide NO => H + S Nitrosoglutathione  (cytosol)

Genes: phnW, hpaF, aas, accA, accD, accB, accC, fabB, fabF, cobU, cbiP, ilvC, lpdA, sucA, sucB, ycjG, pduQ, bioA, trpD, trpE, bioF, aspC, fabA, fabG, fabI, fabZ, btuR, STM4466, arcC, ushB, rfbH, rfbI, rfbF, ybhO, cls, cueO, dgkA, aroF, aroG, aroH, cdsA, yedO, kduD, dgt, aroD, kdsB, ppx, STM3254, fruK, yafH, yfcY, yfcX, ydiD, fadA, fadB, fadD, fldA, fpr, fldB, zwf, wcaG, gmd, gshA, kbl, ycdW, yiaE, btuE, gor, hutH, idi, yggV, fucO, rhaA, pldB, pqaB, yjdB, yhjW, rfaB, rfaC, rfaF, rfaG, rfaI, rfaJ, rfaK, rfaP, rfaY, lyxK, sfcA, map, acnB, prpB, solA, ycjI, ndh, nadD, hmpA, STM2840, ygbD, plsB, plsC, cbiE, cbiT, pflF, pflE, pflA, pflB, pflD, pflC, tdcE, gnd, edd, bglA, celF, pgpA, pgpB, pgsA, pldA, rihC, tdcD, ackA, pduW, spoT, ppk, hisA, putA, psd, pssA, pta, udp, ybeK, araB, cobC, entF, aroE, ydiB, STM3859, sodA, sodB, sodC, cbiK, cysG, asrA, asrB, asrC, talB, talA, rfbC, pntA, pntB, udhA, tpx, pdxA, STM0163, thiL, pepN, pmrF, udg, yfbE, yfbG, allD, avtA, xylA